KBase model GCF_000016425.1: Carbon fixation in photosynthetic organisms
Organism: Salinispora tropica CNB-440
3 reactions and 6 genes.
The model file names no subsystems; reactions are grouped by the subsystem or pathway that their identifiers have in BiGG, VMH, KEGG or MetaCyc, so a group may be only a fragment of its pathway.

1. Sedoheptulose 1,7-bisphosphate D-glyceraldehyde-3-phosphate-lyase (rxn01334_c0), EC 4.1.2.-, 4.1.2.13
   Sedoheptulose 1,7-bisphosphate <=> Glycerone-phosphate + D-Erythrose4-phosphate  (cytosol)
   Genes: fbaA [STROP_RS00645] or STROP_RS20975

2. D-Fructose 6-phosphate:D-glyceraldehyde-3-phosphate glycolaldehyde transferase (rxn00785_c0), EC 2.2.1.1
   D-fructose-6-phosphate + Glyceraldehyde3-phosphate <=> D-Xylulose5-phosphate + D-Erythrose4-phosphate  (cytosol)
   Genes: tkt [STROP_RS15465] or STROP_RS22585 or STROP_RS22580

3. D-fructose-6-phosphate D-erythrose-4-phosphate-lyase (adding phosphate; acetyl-phosphate-forming) (rxn00548_c0), EC 4.1.2.22
   Phosphate + D-fructose-6-phosphate => H2O + Acetylphosphate + D-Erythrose4-phosphate  (cytosol)
   Genes: STROP_RS07985